Membrane Lipid Metabolism in an organism or community that the file does not name
Subsystem of universe_grampos (cdanielmachado/carveme), a genome-scale metabolic model of an organism or community that the file does not name. It holds 56 reactions.
The model file names no subsystems; reactions are grouped by the subsystem or pathway that their identifiers have in BiGG, VMH, KEGG or MetaCyc, so a group may be only a fragment of its pathway.

1. Acyl-CoA dehydrogenase (octadecanoyl-CoA)
   FAD + Stearoyl-CoA (n-C18:0CoA) <-> FADH2 + Trans-Octadec-2-enoyl-CoA  (cytosol)

2. 3-cis-2-trans-enoyl-CoA isomerase, EC 5.3.3.8
   Octadecenoyl-CoA (n-C18:1CoA) <-> Trans-Octadec-2-enoyl-CoA  (cytosol)

3. 3-hydroxyacyl-CoA dehydratase (3-hydroxyoctadecanoyl-CoA), EC 4.2.1.134, 4.2.1.17
   (S)-3-Hydroxyoctadecanoyl-CoA <-> H2O + Trans-Octadec-2-enoyl-CoA  (cytosol)

4. 3-cis-2-trans-enoyl-CoA isomerase, EC 5.3.3.8
   Tetradecenoyl-CoA (n-C14:1CoA) <-> Trans-Tetradec-2-enoyl-CoA  (cytosol)

5. Acyl-CoA dehydrogenase (tetradecanoyl-CoA), EC 1.3.3.6, 1.3.8.7, 1.3.8.8, 1.3.8.9, 1.3.99.-, 1.3.99.3
   FAD + Tetradecanoyl-CoA (n-C14:0CoA) <-> FADH2 + Trans-Tetradec-2-enoyl-CoA  (cytosol)

6. 3-hydroxyacyl-CoA dehydratase (3-hydroxytetradecanoyl-CoA), EC 4.2.1.17, 4.2.1.74
   (S)-3-Hydroxytetradecanoyl-CoA <-> H2O + Trans-Tetradec-2-enoyl-CoA  (cytosol)

7. 3-cis-2-trans-enoyl-CoA isomerase, EC 5.3.3.8
   Hexadecenoyl-CoA (n-C16:1CoA) <-> Trans-Hexadec-2-enoyl-CoA  (cytosol)

8. Acyl-CoA dehydrogenase (hexadecanoyl-CoA), EC 1.3.3.6, 1.3.8.7, 1.3.8.8, 1.3.8.9, 1.3.99.-, 1.3.99.3
   FAD + Palmitoyl-CoA (n-C16:0CoA) <-> FADH2 + Trans-Hexadec-2-enoyl-CoA  (cytosol)

9. 3-hydroxyacyl-CoA dehydratase (3-hydroxyhexadecanoyl-CoA), EC 4.2.1.17, 4.2.1.74
   (S)-3-Hydroxyhexadecanoyl-CoA <-> H2O + Trans-Hexadec-2-enoyl-CoA  (cytosol)

10. 3-ketoacyl-CoA thiolase
   3-Oxododecanoyl-CoA + CoA -> Acetyl-CoA + Decanoyl-CoA (n-C10:0CoA)  (cytosol)

11. Acetyl-CoA C-acetyltransferase, EC 2.3.1.9
   2 Acetyl-CoA <-> Acetoacetyl-CoA + CoA  (cytosol)

12. 3-hydroxyacyl-CoA dehydrogenase (acetoacetyl-CoA), EC 1.1.1.35
   Acetoacetyl-CoA + H+ + NADH <-> (S)-3-Hydroxybutanoyl-CoA + NAD+  (cytosol)

13. 3-hydroxyacyl-CoA dehydratase (3-hydroxybutanoyl-CoA), EC 4.2.1.150, 4.2.1.17, 4.2.1.55
   (S)-3-Hydroxybutanoyl-CoA <-> Crotonoyl-CoA + H2O  (cytosol)

14. Acyl-CoA dehydrogenase (butanoyl-CoA)
   Crotonoyl-CoA + FADH2 -> Butanoyl-CoA + FAD  (cytosol)

15. Acetyl-CoA C-acyltransferase (butanoyl-CoA) (r), EC 2.3.1.16, 2.3.1.9
   Acetyl-CoA + Butanoyl-CoA <-> 3-Oxohexanoyl-CoA + CoA  (cytosol)

16. 3-ketoacyl-CoA thiolase
   3-Oxohexanoyl-CoA + CoA -> Acetyl-CoA + Butanoyl-CoA  (cytosol)

17. Acetyl-CoA C-acyltransferase (hexanoyl-CoA) (r), EC 2.3.1.9
   Acetyl-CoA + Hexanoyl-CoA (n-C6:0CoA) <-> 3-Oxooctanoyl-CoA + CoA  (cytosol)

18. 3-ketoacyl-CoA thiolase
   3-Oxooctanoyl-CoA + CoA -> Acetyl-CoA + Hexanoyl-CoA (n-C6:0CoA)  (cytosol)

19. Acetyl-CoA C-acyltransferase (octanoyl-CoA) (r), EC 2.3.1.16, 2.3.1.9
   Acetyl-CoA + Octanoyl-CoA (n-C8:0CoA) <-> 3-Oxodecanoyl-CoA + CoA  (cytosol)

20. 3-ketoacyl-CoA thiolase
   3-Oxodecanoyl-CoA + CoA -> Acetyl-CoA + Octanoyl-CoA (n-C8:0CoA)  (cytosol)

21. Acetyl-CoA C-acyltransferase (decanoyl-CoA) (r), EC 2.3.1.9
   Acetyl-CoA + Decanoyl-CoA (n-C10:0CoA) <-> 3-Oxododecanoyl-CoA + CoA  (cytosol)

22. 3-hydroxyacyl-CoA dehydrogenase (3-oxododecanoyl-CoA), EC 1.1.1.211, 1.1.1.35
   3-Oxododecanoyl-CoA + H+ + NADH <-> (S)-3-Hydroxydodecanoyl-CoA + NAD+  (cytosol)

23. 3-hydroxyacyl-CoA dehydratase (3-hydroxydodecanoyl-CoA), EC 4.2.1.17, 4.2.1.74
   (S)-3-Hydroxydodecanoyl-CoA <-> Trans-Dodec-2-enoyl-CoA + H2O  (cytosol)

24. Acyl-CoA dehydrogenase (dodecanoyl-CoA), EC 1.3.3.6, 1.3.8.7, 1.3.8.8, 1.3.99.-, 1.3.99.3
   Dodecanoyl-CoA (n-C12:0CoA) + FAD <-> Trans-Dodec-2-enoyl-CoA + FADH2  (cytosol)

25. 3-hydroxyacyl-CoA dehydrogenase (3-oxododecanoyl-CoA), EC 1.1.1.211, 1.1.1.35
   (S)-3-Hydroxydodecanoyl-CoA + NAD+ -> 3-Oxododecanoyl-CoA + H+ + NADH  (cytosol)

26. Acetyl-CoA C-acyltransferase (dodecanoyl-CoA) (r), EC 2.3.1.16, 2.3.1.9
   Acetyl-CoA + Dodecanoyl-CoA (n-C12:0CoA) <-> 3-Oxotetradecanoyl-CoA + CoA  (cytosol)

27. 3-ketoacyl-CoA thiolase
   3-Oxotetradecanoyl-CoA + CoA -> Acetyl-CoA + Dodecanoyl-CoA (n-C12:0CoA)  (cytosol)

28. Acetyl-CoA C-acyltransferase (tetradecanoyl-CoA) (r), EC 2.3.1.155, 2.3.1.16, 2.3.1.9
   Acetyl-CoA + Tetradecanoyl-CoA (n-C14:0CoA) <-> 3-Oxohexadecanoyl-CoA + CoA  (cytosol)

29. 3-ketoacyl-CoA thiolase
   3-Oxohexadecanoyl-CoA + CoA -> Acetyl-CoA + Tetradecanoyl-CoA (n-C14:0CoA)  (cytosol)

30. Acetyl-CoA acyltransferase (hexadecanoyl-CoA), (r)
   3-Oxooctadecanoyl-CoA + CoA <-> Acetyl-CoA + Palmitoyl-CoA (n-C16:0CoA)  (cytosol)

31. Acetyl-CoA carboxylase, EC 6.4.1.2
   Acetyl-CoA + ATP + Bicarbonate -> ADP + H+ + Malonyl CoA + Phosphate  (cytosol)

32. Acetyl-CoA:oxalate CoA-transferase
   Acetyl-CoA + Oxalate <-> Acetate + Oxalyl-CoA  (cytosol)

33. Acetyl-CoA C-acyltransferase (3-oxovaleryl-CoA)
   Acetyl-CoA + Propanoyl-CoA <-> 3-Ocopentanoyl-CoA + CoA  (cytosol)

34. 3-hydroxyacyl-CoA dehydrogenase (3-hydroxyacyl-CoA dehydrogenase (3-oxovaleryl-CoA))
   3-Ocopentanoyl-CoA + H+ + NADH <-> 3-Hydroxypentoyl-CoA + NAD+  (cytosol)

35. 3-hydroxyacyl-CoA dehydratase (3-hydroxypentanoyl-CoA)
   3-Hydroxypentoyl-CoA <-> H2O + Pent-2-enoyl-CoA  (cytosol)

36. 3-hydroxyacyl-CoA dehydrogenase (3-oxohexadecanoyl-CoA), EC 1.1.1.211, 1.1.1.35
   3-Oxohexadecanoyl-CoA + H+ + NADH <-> (S)-3-Hydroxyhexadecanoyl-CoA + NAD+  (cytosol)

37. 3-hydroxyacyl-CoA dehydrogenase (3-oxohexadecanoyl-CoA), EC 1.1.1.211, 1.1.1.35
   (S)-3-Hydroxyhexadecanoyl-CoA + NAD+ -> 3-Oxohexadecanoyl-CoA + H+ + NADH  (cytosol)

38. 3-hydroxyacyl-CoA dehydrogenase (3-oxotetradecanoyl-CoA), EC 1.1.1.211, 1.1.1.35
   3-Oxotetradecanoyl-CoA + H+ + NADH <-> (S)-3-Hydroxytetradecanoyl-CoA + NAD+  (cytosol)

39. 3-hydroxyacyl-CoA dehydrogenase (3-oxotetradecanoyl-CoA), EC 1.1.1.211, 1.1.1.35
   (S)-3-Hydroxytetradecanoyl-CoA + NAD+ -> 3-Oxotetradecanoyl-CoA + H+ + NADH  (cytosol)

40. Acyl-CoA dehydrogenase (octanoyl-CoA), EC 1.3.3.6, 1.3.8.7, 1.3.8.8, 1.3.99.-, 1.3.99.3
   FAD + Octanoyl-CoA (n-C8:0CoA) <-> FADH2 + Trans-Oct-2-enoyl-CoA  (cytosol)

41. 3-hydroxyacyl-CoA dehydratase (3-hydroxyoctanoyl-CoA), EC 4.2.1.17, 4.2.1.74
   (S)-3-Hydroxyoctanoyl-CoA <-> H2O + Trans-Oct-2-enoyl-CoA  (cytosol)

42. 3-hydroxyacyl-CoA dehydrogenase (3-oxodecanoyl-CoA), EC 1.1.1.211, 1.1.1.35
   3-Oxodecanoyl-CoA + H+ + NADH <-> (S)-3-Hydroxydecanoyl-CoA + NAD+  (cytosol)

43. 3-hydroxyacyl-CoA dehydratase (3-hydroxydecanoyl-CoA), EC 4.2.1.17, 4.2.1.74
   (S)-3-Hydroxydecanoyl-CoA <-> Trans-Dec-2-enoyl-CoA + H2O  (cytosol)

44. Acyl-CoA dehydrogenase (decanoyl-CoA), EC 1.3.99.3
   Decanoyl-CoA (n-C10:0CoA) + FAD <-> Trans-Dec-2-enoyl-CoA + FADH2  (cytosol)

45. 3-hydroxyacyl-CoA dehydrogenase (3-oxodecanoyl-CoA), EC 1.1.1.211, 1.1.1.35
   (S)-3-Hydroxydecanoyl-CoA + NAD+ -> 3-Oxodecanoyl-CoA + H+ + NADH  (cytosol)

46. Acyl-CoA dehydrogenase (hexanoyl-CoA), EC 1.3.99.3
   FAD + Hexanoyl-CoA (n-C6:0CoA) <-> FADH2 + Trans-Hex-2-enoyl-CoA  (cytosol)

47. 3-hydroxyacyl-CoA dehydratase (3-hydroxyhexanoyl-CoA), EC 4.2.1.17, 4.2.1.74
   (S)-3-Hydroxyhexanoyl-CoA <-> H2O + Trans-Hex-2-enoyl-CoA  (cytosol)

48. 3-hydroxyacyl-CoA dehydrogenase (3-oxooctanoyl-CoA), EC 1.1.1.211, 1.1.1.35
   3-Oxooctanoyl-CoA + H+ + NADH <-> (S)-3-Hydroxyoctanoyl-CoA + NAD+  (cytosol)

49. 3-hydroxyacyl-CoA dehydrogenase (3-oxooctanoyl-CoA), EC 1.1.1.211, 1.1.1.35
   (S)-3-Hydroxyoctanoyl-CoA + NAD+ -> 3-Oxooctanoyl-CoA + H+ + NADH  (cytosol)

50. Acyl-CoA dehydrogenase (butanoyl-CoA), EC 1.3.3.6, 1.3.8.1, 1.3.8.7, 1.3.99.-, 1.3.99.3
   Butanoyl-CoA + FAD -> Crotonoyl-CoA + FADH2  (cytosol)

51. 3-hydroxyacyl-CoA dehydrogenase (3-oxohexanoyl-CoA), EC 1.1.1.211, 1.1.1.35
   3-Oxohexanoyl-CoA + H+ + NADH <-> (S)-3-Hydroxyhexanoyl-CoA + NAD+  (cytosol)

52. 3-hydroxyacyl-CoA dehydrogenase (3-oxohexanoyl-CoA), EC 1.1.1.211, 1.1.1.35
   (S)-3-Hydroxyhexanoyl-CoA + NAD+ -> 3-Oxohexanoyl-CoA + H+ + NADH  (cytosol)

53. 3-hydroxyacyl-CoA dehydrogenase (acetoacetyl-CoA), EC 1.1.1.35
   (S)-3-Hydroxybutanoyl-CoA + NAD+ -> Acetoacetyl-CoA + H+ + NADH  (cytosol)

54. 3-ketoacyl-CoA thiolase, EC 2.3.1.9
   Acetoacetyl-CoA + CoA -> 2 Acetyl-CoA  (cytosol)

55. 3-hydroxyacyl-CoA dehydrogenase (3-oxooctadecanoyl-CoA), peroxisomal, EC 1.1.1.35
   3-Oxooctadecanoyl-CoA + H+ + NADH <-> (S)-3-Hydroxyoctadecanoyl-CoA + NAD+  (cytosol)

56. 3-hydroxyacyl-CoA dehydrogenase (3-oxooctadecanoyl-CoA), EC 1.1.1.35
   (S)-3-Hydroxyoctadecanoyl-CoA + NAD+ -> 3-Oxooctadecanoyl-CoA + H+ + NADH  (cytosol)